MJR8396C (wtscott31/megasphaera-mjr8396c-gem): glycogen biosynthesis I (from ADP-D-Glucose)
Organism: an organism or community that the file does not name
10 reactions and 5 genes.

1. ATP:alpha-D-glucose-1-phosphate adenylyltransferase, EC 2.7.7.27
   ATP + Glucose-1-phosphate ⇌ PPi + ADPglucose  (cytosol)
   Genes: KQ958190_1_17
   KEGG R00948; MetaNetX MNXR100243

2. glycogen synthase (ADPGlc), EC 2.4.1.21
   ADPglucose + glycogen(n-1) → ADP + Glycogen  (cytosol)
   Genes: KQ958190_1_13

3. 1,4-alpha-glucan branching enzyme, EC 2.4.1.18
   Amylose ⇌ Glycogen  (cytosol)
   Genes: KQ958190_1_14

4. alpha-D-Glucose 1-phosphate 1,6-phosphomutase, EC 5.4.2.2
   Glucose-1-phosphate ⇌ D-glucose-6-phosphate  (cytosol)
   Genes: KQ958176_1_2
   KEGG R08639; MetaNetX MNXR102548

5. D-Ribose 1,5-phosphomutase, EC 5.4.2.2
   Ribose 1-phosphate ⇌ ribose-5-phosphate  (cytosol)
   Genes: KQ958159_1_7 or KQ958176_1_2
   MetaNetX MNXR106810

6. alpha-D-Hexose 1-phosphate 1,6-phosphomutase, EC 5.4.2.2
   alpha-D-Hexose 1-phosphate ⇌ alpha-D-Hexose 6-phosphate  (cytosol)
   Genes: KQ958176_1_2
   KEGG R03319; MetaNetX MNXR108091

7. 1,4-alpha-glucan branching enzyme (glycogen -> bglycogen), EC 2.4.1.18
   branching glycogen → Glycogen  (cytosol)
   Genes: KQ958190_1_14

8. alpha-D-glucose 1,6-phosphomutase, EC 5.4.2.2
   Glucose-1-phosphate ⇌ beta-D-Glucose 6-phosphate  (cytosol)
   Genes: KQ958176_1_2

9. D-Ribose 1,5-phosphomutase, EC 5.4.2.2
   Ribose 1-phosphate ⇌ alpha-D-Ribose 5-phosphate  (cytosol)
   Genes: KQ958159_1_7 or KQ958176_1_2

10. rxn90051_c0, EC 2.4.1.21
   H2O + 4 ATP + 4 Glucose-1-phosphate → 4 PPi + 4 ADP + glycogen(n-1)  (cytosol)
   Genes: KQ958190_1_13

Genes: KQ958190_1_17, KQ958176_1_2, KQ958159_1_7, KQ958190_1_14, KQ958190_1_13